Taurine and hypotaurine metabolism - Marinobacter sp. MMG032
KEGG pathway mamm00430
Organism: Marinobacter sp. MMG032 (Prokaryotes > Bacteria > other Gammaproteobacteria > Marinobacter)
Derived from the reference map by orthology, which does not show that the pathway is active here.
Only part of this genome's gene assignments is listed here.
Class: Metabolism > Metabolism of other amino acids

## Reactions
* Acetyl-CoA <=> Acetyl phosphate. Acetyl-CoA + Orthophosphate <=> CoA + Acetyl phosphate (R00230, EC 2.3.1.8). Catalysed by phosphate acetyltransferase: pta (ABNF92_01905).
* L-Cysteate => Taurine. L-Cysteate <=> Taurine + CO2 (R01682, EC 4.1.1.15). Catalysed by glutamate decarboxylase: panP (ABNF92_12405).
* L-Glutamate => 2-Oxoglutarate. L-Glutamate + NAD+ + H2O <=> 2-Oxoglutarate + Ammonia + NADH + H+ (R00243, EC 1.4.1.2). Catalysed by glutamate dehydrogenase: ABNF92_15850.
* Taurine => 5-L-Glutamyl-taurine. (5-L-Glutamyl)-peptide + Taurine <=> Peptide + 5-L-Glutamyl-taurine (R01687, EC 2.3.2.2). Catalysed by gamma-glutamyltranspeptidase / glutathione hydrolase: ggt (ABNF92_02590).
* L-Alanine <=> Pyruvate. L-Alanine + NAD+ + H2O <=> Pyruvate + Ammonia + NADH + H+ (R00396, EC 1.4.1.1). Catalysed by alanine dehydrogenase: ald (ABNF92_12280).
* 3-Sulfino-L-alanine => Hypotaurine. 3-Sulfino-L-alanine <=> Hypotaurine + CO2 (R02466, EC 4.1.1.15). Catalysed by glutamate decarboxylase: panP.

## Modules complete in this genome
* Phosphate acetyltransferase-acetate kinase pathway, acetyl-CoA => acetate (M00579)
